alpha-Linolenic acid metabolism in Burkholderia cenocepacia (strain AU 1054)
Subsystem of Path2Models BMID000000141218, a genome-scale metabolic model of Burkholderia cenocepacia (strain AU 1054). It holds 9 reactions and 19 genes.
The model assigns no subsystems; reactions are grouped by the KEGG pathway of their KEGG reaction, so a group may be only a fragment of its pathway. Arrows are two-way because the pipeline did not curate directions.

1. R07899 (MNXR17658_i), EC 2.3.1.16
   CoA + OPC4-3-ketoacyl-CoA <=> acetyl-CoA(4-) + jasmonoyl-CoA  (intracellular)
   Genes: Bcen_2107
   KEGG R07899

2. R07895 (MNXR17654_i), EC 2.3.1.16
   CoA + OPC6-3-ketoacyl-CoA <=> acetyl-CoA(4-) + OPC4-CoA  (intracellular)
   Genes: Bcen_2107
   KEGG R07895

3. R07891 (MNXR17650_i), EC 2.3.1.16
   CoA + OPC8-3-ketoacyl-CoA <=> acetyl-CoA(4-) + OPC6-CoA  (intracellular)
   Genes: Bcen_2107
   KEGG R07891

4. R07893 (MNXR17652_i), EC 4.2.1.17, 4.2.1.74
   H2O + OPC6-trans-2-enoyl-CoA <=> OPC6-3-hydroxyacyl-CoA  (intracellular)
   Genes: MetaCyc_GHKX_3484_MONOMER or MetaCyc_GHKX_3915_MONOMER or MetaCyc_GHKX_4363_MONOMER or MetaCyc_GHKX_4985_MONOMER or MetaCyc_GHKX_4988_MONOMER or MetaCyc_GHKX_5429_MONOMER or MetaCyc_GHKX_3203_MONOMER or MetaCyc_GHKX_3483_MONOMER or MetaCyc_GHKX_5300_MONOMER or MetaCyc_GHKX_5431_MONOMER or MetaCyc_GHKX_1111_MONOMER or MetaCyc_GHKX_1655_MONOMER or MetaCyc_GHKX_2152_MONOMER or MetaCyc_GHKX_2344_MONOMER or MetaCyc_GHKX_2615_MONOMER or MetaCyc_GHKX_2618_MONOMER
   KEGG R07893

5. R07894 (MNXR17653_i), EC 1.1.1.211, 1.1.1.35
   H(+) + NADH(2-) + OPC6-3-ketoacyl-CoA <=> OPC6-3-hydroxyacyl-CoA + NAD(+)  (intracellular)
   Genes: MetaCyc_GHKX_2154_MONOMER or MetaCyc_GHKX_2312_MONOMER
   KEGG R07894

6. R07890 (MNXR17649_i), EC 1.1.1.211, 1.1.1.35
   H(+) + NADH(2-) + OPC8-3-ketoacyl-CoA <=> OPC8-3-hydroxyacyl-CoA + NAD(+)  (intracellular)
   Genes: MetaCyc_GHKX_2154_MONOMER or MetaCyc_GHKX_2312_MONOMER
   KEGG R07890

7. R07889 (MNXR17648_i), EC 4.2.1.17, 4.2.1.74
   H2O + OPC8-trans-2-enoyl-CoA <=> OPC8-3-hydroxyacyl-CoA  (intracellular)
   Genes: MetaCyc_GHKX_3484_MONOMER or MetaCyc_GHKX_3915_MONOMER or MetaCyc_GHKX_4363_MONOMER or MetaCyc_GHKX_4985_MONOMER or MetaCyc_GHKX_4988_MONOMER or MetaCyc_GHKX_5429_MONOMER or MetaCyc_GHKX_3203_MONOMER or MetaCyc_GHKX_3483_MONOMER or MetaCyc_GHKX_5300_MONOMER or MetaCyc_GHKX_5431_MONOMER or MetaCyc_GHKX_1111_MONOMER or MetaCyc_GHKX_1655_MONOMER or MetaCyc_GHKX_2152_MONOMER or MetaCyc_GHKX_2344_MONOMER or MetaCyc_GHKX_2615_MONOMER or MetaCyc_GHKX_2618_MONOMER
   KEGG R07889

8. R07898 (MNXR17657_i), EC 1.1.1.211, 1.1.1.35
   H(+) + NADH(2-) + OPC4-3-ketoacyl-CoA <=> OPC4-3-hydroxyacyl-CoA + NAD(+)  (intracellular)
   Genes: MetaCyc_GHKX_2154_MONOMER or MetaCyc_GHKX_2312_MONOMER
   KEGG R07898

9. R07897 (MNXR17656_i), EC 4.2.1.17, 4.2.1.74
   H2O + OPC4-trans-2-enoyl-CoA <=> OPC4-3-hydroxyacyl-CoA  (intracellular)
   Genes: MetaCyc_GHKX_3484_MONOMER or MetaCyc_GHKX_3915_MONOMER or MetaCyc_GHKX_4363_MONOMER or MetaCyc_GHKX_4985_MONOMER or MetaCyc_GHKX_4988_MONOMER or MetaCyc_GHKX_5429_MONOMER or MetaCyc_GHKX_3203_MONOMER or MetaCyc_GHKX_3483_MONOMER or MetaCyc_GHKX_5300_MONOMER or MetaCyc_GHKX_5431_MONOMER or MetaCyc_GHKX_1111_MONOMER or MetaCyc_GHKX_1655_MONOMER or MetaCyc_GHKX_2152_MONOMER or MetaCyc_GHKX_2344_MONOMER or MetaCyc_GHKX_2615_MONOMER or MetaCyc_GHKX_2618_MONOMER
   KEGG R07897

Genes: Bcen_2107, MetaCyc_GHKX_3484_MONOMER, MetaCyc_GHKX_3915_MONOMER, MetaCyc_GHKX_4363_MONOMER, MetaCyc_GHKX_4985_MONOMER, MetaCyc_GHKX_4988_MONOMER, MetaCyc_GHKX_5429_MONOMER, MetaCyc_GHKX_3203_MONOMER, MetaCyc_GHKX_3483_MONOMER, MetaCyc_GHKX_5300_MONOMER, MetaCyc_GHKX_5431_MONOMER, MetaCyc_GHKX_1111_MONOMER, MetaCyc_GHKX_1655_MONOMER, MetaCyc_GHKX_2152_MONOMER, MetaCyc_GHKX_2344_MONOMER, MetaCyc_GHKX_2615_MONOMER, MetaCyc_GHKX_2618_MONOMER, MetaCyc_GHKX_2154_MONOMER, MetaCyc_GHKX_2312_MONOMER